# Lipopolysaccharide biosynthesis - Sinorhizobium meliloti BL225C
KEGG pathway smq00540
Organism: Sinorhizobium meliloti BL225C (Prokaryotes > Bacteria > Alphaproteobacteria > Sinorhizobium)
The steps and any description are KEGG's general ones. This genome's genes are matched to them by orthology.
Only part of this genome's gene assignments is listed here.
Class: Metabolism > Glycan biosynthesis and metabolism

[Reactions]
  UDP-3-O-(3-hydroxytetradecanoyl)-D-glucosamine => UDP-2,3-bis(3-hydroxytetradecanoyl)glucosamine. UDP-3-O-(3-hydroxytetradecanoyl)-D-glucosamine + (3R)-3-Hydroxytetradecanoyl-[acyl-carrier protein] <=> UDP-2,3-bis(3-hydroxytetradecanoyl)glucosamine + Acyl-carrier protein (R04550, EC 2.3.1.191). Catalysed by UDP-3-O-[3-hydroxymyristoyl] glucosamine N-acyltransferase: SinmeB_1134.
  UDP-2,3-bis(3-hydroxytetradecanoyl)glucosamine + Lipid X => Lipid A disaccharide. UDP-2,3-bis(3-hydroxytetradecanoyl)glucosamine + Lipid X <=> UDP + Lipid A disaccharide (R04606, EC 2.4.1.182). Catalysed by lipid-A-disaccharide synthase: SinmeB_1138.
  2,3,2'3'-Tetrakis(3-hydroxytetradecanoyl)-D-glucosaminyl-1,6-beta-D-glucosamine 1,4'-bisphosphate => 3-Deoxy-D-manno-octulosonyl-lipid IV(A). 2,3,2'3'-Tetrakis(3-hydroxytetradecanoyl)-D-glucosaminyl-1,6-beta-D-glucosamine 1,4'-bisphosphate + CMP-3-deoxy-D-manno-octulosonate <=> 3-Deoxy-D-manno-octulosonyl-lipid IV(A) + CMP (R04658, EC 2.4.99.12). Catalysed by 3-deoxy-D-manno-octulosonic-acid transferase: SinmeB_0423.
  3-Deoxy-D-manno-octulosonyl-lipid IV(A) => KDO2-lipid IVA. 3-Deoxy-D-manno-octulosonyl-lipid IV(A) + CMP-3-deoxy-D-manno-octulosonate <=> KDO2-lipid IVA + CMP (R05074, EC 2.4.99.13). Catalysed by 3-deoxy-D-manno-octulosonic-acid transferase: SinmeB_0423.
  KDO2-lipid IVA => Lauroyl-KDO2-lipid IV(A). Dodecanoyl-[acyl-carrier protein] + KDO2-lipid IVA <=> Lauroyl-KDO2-lipid IV(A) + Acyl-carrier protein (R05146, EC 2.3.1.241). Catalysed by Kdo2-lipid IVA lauroyltransferase/acyltransferase: SinmeB_1749.
  1-Dephospho-KDO2-lipid A => 1-PEtN-KDO2-lipid A. Phosphatidylethanolamine + 1-Dephospho-KDO2-lipid A <=> Diacylglycerol + 1-PEtN-KDO2-lipid A (R12202, EC 2.7.8.43). Catalysed by lipid A ethanolaminephosphotransferase: SinmeB_3788.
  KDO2-lipid A => KDO2-lipid A 1-(2-aminoethyl diphosphate). Phosphatidylethanolamine + KDO2-lipid A <=> Diacylglycerol + KDO2-lipid A 1-(2-aminoethyl diphosphate) (R11555, EC 2.7.8.43). Catalysed by lipid A ethanolaminephosphotransferase: SinmeB_3788.
  KDO2-lipid A 1-(2-aminoethyl diphosphate) => KDO2-lipid A 1,4'-bis(2-aminoethyl diphosphate). Phosphatidylethanolamine + KDO2-lipid A 1-(2-aminoethyl diphosphate) <=> Diacylglycerol + KDO2-lipid A 1,4'-bis(2-aminoethyl diphosphate) (R11557, EC 2.7.8.43). Catalysed by lipid A ethanolaminephosphotransferase: SinmeB_3788.
  Octadecanoyl-[acyl-carrier protein] + H. pylori KDO2-lipid IVA <=> Stearoyl-KDO2-lipid IVA + Acyl-carrier protein (R12193, EC 2.3.1.-). Catalysed by Kdo2-lipid IVA lauroyltransferase/acyltransferase: SinmeB_1749.
  3-Deoxy-D-manno-octulosonyl-lipid IV(A) + CMP-3-deoxy-D-manno-octulosonate <=> Di[3-deoxy-D-manno-octulosonyl]-lipid IV(A) + CMP (R06285, EC 2.4.99.13). Catalysed by 3-deoxy-D-manno-octulosonic-acid transferase: SinmeB_0423.
